Cardiolipin Biosynthesis CL(18:2(9Z,12Z)/16:1(9Z)/16:1(9Z)/20:2(11Z,14Z)) (SMP0217052)

Organism: Homo sapiens
Category: Metabolic

Summary
Cardiolipin (CL) is an important component of the inner mitochondrial membrane where it constitutes about 20% of the total lipid composition. It is essential for the optimal function of numerous enzymes that are involved in mitochondrial energy metabolism (Wikipedia). Cardiolipin biosynthesis occurs mainly in the mitochondria, but there also exists an alternative synthesis route for CDP-diacylglycerol that takes place in the endoplasmic reticulum. This second route may supplement this pathway. All membrane-localized enzymes are coloured dark green in the image. First, dihydroxyacetone phosphate (or glycerone phosphate) from glycolysis is used by the cytosolic enzyme glycerol-3-phosphate dehydrogenase [NAD(+)] to synthesize sn-glycerol 3-phosphate. Second, the mitochondrial outer membrane enzyme glycerol-3-phosphate acyltransferase esterifies an acyl-group to the sn-1 position of sn-glycerol 3-phosphate to form 1-acyl-sn-glycerol 3-phosphate (lysophosphatidic acid or LPA). Third, the enzyme 1-acyl-sn-glycerol-3-phosphate acyltransferase converts LPA into phosphatidic acid (PA or 1,2-diacyl-sn-glycerol 3-phosphate) by esterifying an acyl-group to the sn-2 position of the glycerol backbone. PA is then transferred to the inner mitochondrial membrane to continue cardiolipin synthesis. Fourth, magnesium-dependent phosphatidate cytidylyltransferase catalyzes the conversion of PA into CDP-diacylglycerol. Fifth, CDP-diacylglycerol--glycerol-3-phosphate 3-phosphatidyltransferase synthesizes phosphatidylglycerophosphate (PGP). Sixth, phosphatidylglycerophosphatase and protein-tyrosine phosphatase dephosphorylates PGP to form phosphatidylglycerol (PG). Last, cardiolipin synthase catalyzes the synthesis of cardiolipin by transferring a phosphatidyl group from a second CDP-diacylglycerol to PG. It requires a divalent metal cation cofactor.

References
PMID 16678169, PMID 21173190, PMID 22409430, PMID 18238778, PMID 16460752, PMID 24549054, PMID 7772607, PMID 14702039, PMID 17974005